947_or_mb1_mdr_rdr_dp_mb2_lib_bz_fix (JorgeAEP/JorgeEspejel_MasterThesis): Anaplerotic Reactions
Organism: an organism or community that the file does not name
8 reactions and 9 genes.
The model file names no subsystems; reactions are grouped by the subsystem or pathway that their identifiers have in BiGG, VMH, KEGG or MetaCyc, so a group may be only a fragment of its pathway.

reaction | equation | compartment | EC | gene rule | PMID
Isocitrate lyase | Isocitrate => Glyoxylate + Succinate | cytosol | 4.1.3.1 | BCAAOG_01950 | -
Malate synthase | Acetyl-CoA + Glyoxylate + H2O => CoA + H+ + L-Malate | cytosol | 2.3.3.9 | BCAAOG_01202 | -
Malic enzyme (NAD) | L-Malate + NAD+ => CO2 + NADH + Pyruvate | cytosol | 1.1.1.38, 1.1.1.39 | BCAAOG_03053 | -
Malic enzyme (NADP) | L-Malate + NADP+ => CO2 + NADPH + Pyruvate | cytosol | 1.1.1.40 | BCAAOG_03053 | -
Inorganic diphosphatase | H2O + Diphosphate => H+ + 2 Phosphate | cytosol | 3.6.1.1 | BCAAOG_00761 or BCAAOG_02223 or BCAAOG_03281 or BCAAOG_03494 | -
Inorganic triphosphatase | H2O + Inorganic triphosphate => H+ + Phosphate + Diphosphate | cytosol | 3.6.1.25 | BCAAOG_02223 or BCAAOG_03494 | -
Phosphoenolpyruvate carboxylase | CO2 + H2O + Phosphoenolpyruvate => H+ + Oxaloacetate + Phosphate | cytosol | 4.1.1.31 | BCAAOG_02351 | -
Phosphoenolpyruvate carboxykinase | ATP + Oxaloacetate => ADP + CO2 + Phosphoenolpyruvate | cytosol | 4.1.1.49 | BCAAOG_02530 | -

Genes: BCAAOG_01950, BCAAOG_01202, BCAAOG_03053, BCAAOG_00761, BCAAOG_02223, BCAAOG_03281, BCAAOG_03494, BCAAOG_02351, BCAAOG_02530